One subsystem of SRR9220115.asm1 (Gibbons-Lab/2021_microbiome_course_data), a genome-scale metabolic model of an organism or community that the file does not name: 5 reactions and 5 genes.
The model file names no subsystems; reactions are grouped by the subsystem or pathway that their identifiers have in BiGG, VMH, KEGG or MetaCyc, so a group may be only a fragment of its pathway.

1. Dihydrofolate:NAD+ oxidoreductase, EC 1.5.1.3
   Folate + H+ + NADH -> 7,8-Dihydrofolate + NAD+  (cytosol)
   Genes: k141_261_47 or k141_300_63

2. Dihydroneopterin aldolase
   Dihydroneopterin -> 2 Amino 4 hydroxy 6 hydroxymethyl 7 8 dihydropteridine + Glycolaldehyde  (cytosol)
   Genes: k141_29_9 or k141_68_21

3. Dihydropteroate synthase
   2 Amino 4 hydroxy 6 hydroxymethyl 7 8 dihydropteridine + 4-Aminobenzoate -> Dihydropteroate + H2O  (cytosol)
   Genes: k141_81_46

4. 5,6,7,8-Tetrahydrofolate:NAD+ oxidoreductase, EC 1.5.1.3
   Folate + 2 H+ + 2 NADH -> 2 NAD+ + 5,6,7,8-Tetrahydrofolate  (cytosol)
   Genes: k141_261_47 or k141_300_63

5. 5,6,7,8-Tetrahydrofolate:NADP+ oxidoreductase, EC 1.5.1.3
   Folate + 2 H+ + 2 NADPH -> 2 NADP+ + 5,6,7,8-Tetrahydrofolate  (cytosol)
   Genes: k141_261_47 or k141_300_63

Genes: k141_261_47, k141_300_63, k141_29_9, k141_68_21, k141_81_46

Subsystem: Folate biosynthesis